One subsystem of AGORA2 Staphylococcus aureus subsp aureus RN4220, a genome-scale metabolic model of Staphylococcus aureus subsp aureus RN4220, version 2.01: 5 reactions and 4 genes.

reaction | equation | compartment | EC | gene rule | PMID
Propanoate:CoA ligase (AMP-forming) irreversible | ATP + H+ + Propionate => Propinol adenylate + Diphosphate | cytosol | - | GG5_RS0100530 | -
Propinol Adenylate:Coa Ligase (AMP-Forming) Ec:6.2.1.17 Ec:6.2.1.1 | Propinol adenylate + CoA <=> AMP + H+ + Propanoyl-CoA | cytosol | 6.2.1.17 | GG5_RS0100530 | -
ATP:(R)-Glycerate 3-Phosphotransferase Ec:2.7.1.31 | ATP + D-glycerate => 3-Phospho-D-glycerate + ADP + H+ | cytosol | 2.7.1.31 | GG5_RS0110405 or GG5_RS0110920 | -
Isocitrate:NADP+ Oxidoreductase (Decarboxylating) Ec:1.1.1.42 | Isocitrate + NADP+ <=> oxalatosuccinate(3-) + H+ + NADPH | cytosol | 1.1.1.42 | GG5_RS0113230 | -
Oxalosuccinate:NADP+ Oxidoreductase (Decarboxylating) Ec:1.1.1.42 | oxalatosuccinate(3-) + H+ => 2-Oxoglutarate + CO2 | cytosol | 1.1.1.42 | GG5_RS0113230 | -

Genes: GG5_RS0113230, GG5_RS0100530, GG5_RS0110405, GG5_RS0110920

Subsystem: Unassigned